One subsystem of halo_metacycmodel_60 (Halo-GEM), a genome-scale metabolic model of an organism that the file does not name: 3 reactions and 3 genes.

reaction | equation | compartment | EC | gene rule | PMID
histidase | L-histidine -> ammonium + urocanate | system | 4.3.1.3 | g0497 | -
urocanase | urocanate + H2O -> 4-imidazolone-5-propanoate | system | 4.2.1.49 | g0496 | -
imidazolone-5-propionate hydrolase;imidazole propionase;imidazolonepropionase | 4-imidazolone-5-propanoate + H2O -> N-formimino-L-glutamate | system | 3.5.2.7 | g0494 | 16990261

Genes: g0494, g0497, g0496

Subsystem: L-histidine degradation VI